Methane metabolism in Bacteroides stercoris CC31F
Subsystem of AGORA2 Bacteroides stercoris CC31F, a genome-scale metabolic model of Bacteroides stercoris CC31F, version 2.01. It holds 4 reactions and 6 genes.

1. 6-phospho-3-hexuloisomerase (6P3HXI), EC 5.3.1.27
   D-arabino-6-Phospho-hex-3-ulose <=> D-Fructose 6-phosphate  (cytosol)
   Genes: HMPREF1181_RS14645 or WP_034536238.1
   MetaNetX MNXR85335

2. alpha,beta-Dihydroxyethyl-TPP:formaldehyde glycolaldehydetransferase (FALDGAT)
   alpha,beta-Dihydroxyethyl-ThDP + formaldehyde <=> glycerone + H+ + Thiamine diphosphate  (cytosol)
   Genes: WP_005654487.1 or WP_016661904.1

3. D-Xylulose-5-phosphate:formaldehyde glycolaldehydetransferase (X5PGAT)
   formaldehyde + D-xylulose 5-phosphate(2-) <=> glycerone + Glyceraldehyde 3-phosphate  (cytosol)
   Genes: WP_016661904.1 or WP_005654487.1

4. Sulfopyruvate decarboxylase (SPYRD)
   3-Sulfopyruvate => CO2 + Sulfoacetaldehyde  (cytosol)
   Genes: WP_005653689.1 or HMPREF1181_RS16745